One subsystem of Lactobacillus gasseri strain AL5 (Tjmoutinho/Lactobacillus), a genome-scale metabolic model of Lactobacillus gasseri: 37 reactions and 26 genes.
The model file names no subsystems; reactions are grouped by the subsystem or pathway that their identifiers have in BiGG, VMH, KEGG or MetaCyc, so a group may be only a fragment of its pathway.

1. ATP phosphohydrolase (protein-secreting), EC 3.6.1.15, 3.6.1.3, 3.6.1.5
   H2O + ATP → ADP + Phosphate + H+  (cytosol)
   Genes: 1596__SBML_DOT2SBML_DOT__peg_._1735

2. guanosine-3',5'-bis(diphosphate) 3'-diphosphohydrolase, EC 3.1.7.2
   H2O + Guanosine 3',5'-bis(diphosphate) → PPi + GDP  (cytosol)
   Genes: 1596__SBML_DOT2SBML_DOT__peg_._969

3. ATP:AMP phosphotransferase, EC 2.7.4.3
   ATP + AMP + H+ ⇌ 2 ADP  (cytosol)
   Genes: 1596__SBML_DOT2SBML_DOT__peg_._433

4. 2'-Deoxyguanosine 5'-triphosphate:oxydized-thioredoxin 2'-oxidoreductase, EC 1.17.4.2
   GTP + trdrd → H2O + dGTP + trdox  (cytosol)
   Genes: 1596__SBML_DOT2SBML_DOT__peg_._260

5. ATP:deoxyguanosine 5'-phosphotransferase, EC 2.7.1.113
   ATP + Deoxyguanosine ⇌ ADP + H+ + dGMP  (cytosol)
   Genes: ((1596__SBML_DOT2SBML_DOT__peg_._79 or 1596__SBML_DOT2SBML_DOT__peg_._80) and (1596__SBML_DOT2SBML_DOT__peg_._79 or 1596__SBML_DOT2SBML_DOT__peg_._80)) or (1596__SBML_DOT2SBML_DOT__peg_._79 or 1596__SBML_DOT2SBML_DOT__peg_._80)

6. ATP:(d)GMP phosphotransferase, EC 2.7.4.12, 2.7.4.8
   ATP + H+ + dGMP ⇌ ADP + dGDP  (cytosol)
   Genes: 1596__SBML_DOT2SBML_DOT__peg_._869 or 1596__SBML_DOT2SBML_DOT__peg_._869

7. Adenosine ribohydrolase, EC 3.2.2.1, 3.2.2.7, 3.2.2.8
   H2O + Adenosine ⇌ D-Ribose + Adenine  (cytosol)
   Genes: 1596__SBML_DOT2SBML_DOT__peg_._1265

8. Xanthosine ribohydrolase, EC 3.2.2.1, 3.2.2.8
   H2O + Xanthosine ⇌ D-Ribose + XAN  (cytosol)
   Genes: 1596__SBML_DOT2SBML_DOT__peg_._1265

9. Inosine ribohydrolase, EC 3.2.2.1, 3.2.2.2, 3.2.2.8
   H2O + Inosine ⇌ D-Ribose + HYXN  (cytosol)
   Genes: 1596__SBML_DOT2SBML_DOT__peg_._1265

10. Guanosine ribohydrolase, EC 3.2.2.1, 3.2.2.8
   H2O + Guanosine ⇌ D-Ribose + Guanine  (cytosol)
   Genes: 1596__SBML_DOT2SBML_DOT__peg_._1265

11. GMP:diphosphate 5-phospho-alpha-D-ribosyltransferase, EC 2.4.2.22, 2.4.2.7, 2.4.2.8
   PRPP + Guanine → PPi + H+ + GMP  (cytosol)
   Genes: 1596__SBML_DOT2SBML_DOT__peg_._594 or 1596__SBML_DOT2SBML_DOT__peg_._738

12. inosine-5'-phosphate:NADP+ oxidoreductase (aminating), EC 1.6.6.8, 1.7.1.7
   NADPH + 2 H+ + GMP → NADP + NH3 + IMP  (cytosol)
   Genes: 1596__SBML_DOT2SBML_DOT__peg_._508

13. IMP:L-aspartate ligase (GDP-forming), EC 6.3.4.4
   GTP + L-Aspartate + IMP → Phosphate + GDP + 2 H+ + Adenylosuccinate  (cytosol)
   Genes: 1596__SBML_DOT2SBML_DOT__peg_._509

14. N6-(1,2-dicarboxyethyl)AMP AMP-lyase (fumarate-forming), EC 4.3.2.2
   Adenylosuccinate ⇌ AMP + Fumarate  (cytosol)
   Genes: 1596__SBML_DOT2SBML_DOT__peg_._510 or 1596__SBML_DOT2SBML_DOT__peg_._510

15. 1-(5'-Phosphoribosyl)-5-amino-4-(N-succinocarboxamide)-imidazole AMP-lyase, EC 4.3.2.2
   SAICAR ⇌ H+ + Fumarate + AICAR  (cytosol)
   Genes: 1596__SBML_DOT2SBML_DOT__peg_._510 or 1596__SBML_DOT2SBML_DOT__peg_._510

16. IMP:NAD+ oxidoreductase, EC 1.1.1.205
   H2O + NAD + IMP ⇌ NADH + H+ + XMP  (cytosol)
   Genes: 1596__SBML_DOT2SBML_DOT__peg_._164

17. Xanthosine-5'-phosphate:L-glutamine amido-ligase (AMP-forming), EC 6.3.5.2
   H2O + ATP + L-Glutamine + XMP → PPi + AMP + L-Glutamate + 3 H+ + GMP  (cytosol)

18. ATP:GMP phosphotransferase, EC 2.7.4.8
   ATP + H+ + GMP ⇌ ADP + GDP  (cytosol)
   Genes: 1596__SBML_DOT2SBML_DOT__peg_._869 or 1596__SBML_DOT2SBML_DOT__peg_._869

19. Guanine aminohydrolase, EC 3.5.4.3
   H2O + H+ + Guanine → NH3 + XAN  (cytosol)
   Genes: 1596__SBML_DOT2SBML_DOT__peg_._1571

20. XMP:pyrophosphate phosphoribosyltransferase, EC 2.4.2.22, 2.4.2.8
   PRPP + XAN → PPi + H+ + XMP  (cytosol)
   Genes: (1596__SBML_DOT2SBML_DOT__peg_._594 or 1596__SBML_DOT2SBML_DOT__peg_._738) or 1596__SBML_DOT2SBML_DOT__peg_._353

21. IMP:diphosphate phospho-D-ribosyltransferase, EC 2.4.2.8
   PRPP + HYXN → PPi + H+ + IMP  (cytosol)
   Genes: 1596__SBML_DOT2SBML_DOT__peg_._594 or 1596__SBML_DOT2SBML_DOT__peg_._738

22. Adenine aminohydrolase, EC 3.5.4.2
   H2O + H+ + Adenine → NH3 + HYXN  (cytosol)
   Genes: 1596__SBML_DOT2SBML_DOT__peg_._650

23. AMP:diphosphate phospho-D-ribosyltransferase, EC 2.4.2.7, 2.4.2.8
   PRPP + Adenine → PPi + AMP + H+  (cytosol)
   Genes: 1596__SBML_DOT2SBML_DOT__peg_._939

24. ADPribose ribophosphohydrolase, EC 3.6.1.-, 3.6.1.13, 3.6.1.21
   H2O + ADPribose → AMP + 2 H+ + ribose-5-phosphate  (cytosol)
   Genes: 1596__SBML_DOT2SBML_DOT__peg_._1177 or 1596__SBML_DOT2SBML_DOT__peg_._1357

25. ATP:deoxyadenosine 5'-phosphotransferase, EC 2.7.1.76
   ATP + Deoxyadenosine ⇌ ADP + H+ + dAMP  (cytosol)
   Genes: (1596__SBML_DOT2SBML_DOT__peg_._79 or 1596__SBML_DOT2SBML_DOT__peg_._80) and (1596__SBML_DOT2SBML_DOT__peg_._79 or 1596__SBML_DOT2SBML_DOT__peg_._80)

26. ATP:dAMP phosphotransferase, EC 2.7.4.11, 2.7.4.3
   ATP + H+ + dAMP ⇌ ADP + dADP  (cytosol)
   Genes: 1596__SBML_DOT2SBML_DOT__peg_._433

27. 2'-Deoxyadenosine 5'-diphosphate:oxidized-thioredoxin 2'-oxidoreductase, EC 1.17.4.1
   ADP + trdrd → H2O + dADP + trdox  (cytosol)
   Genes: 1596__SBML_DOT2SBML_DOT__peg_._1756

28. ATP:GTP 3'-diphosphotransferase, EC 2.7.6.5
   ATP + GTP ⇌ AMP + 2 H+ + Guanosine 5'-triphosphate,3'-diphosphate  (cytosol)
   Genes: 1596__SBML_DOT2SBML_DOT__peg_._969 or (1596__SBML_DOT2SBML_DOT__peg_._1519 or 1596__SBML_DOT2SBML_DOT__peg_._755)

29. 2',3'-Cyclic AMP 3'-nucleotidohydrolase, EC 3.1.4.16
   H2O + 2',3'-Cyclic AMP → H+ + 3'-AMP  (cytosol)
   Genes: 1596__SBML_DOT2SBML_DOT__peg_._1257

30. 2',3'-Cyclic GMP 3'-nucleotidohydrolase, EC 3.1.4.16
   H2O + 2',3'-Cyclic GMP → H+ + Gp  (cytosol)
   Genes: 1596__SBML_DOT2SBML_DOT__peg_._1257

31. ATP:adenosine 5'-phosphotransferase, EC 2.7.1.20, 2.7.1.74
   ATP + Adenosine ⇌ ADP + AMP + H+  (cytosol)
   Genes: 1596__SBML_DOT2SBML_DOT__peg_._1584

32. 2'-Deoxyguanosine 5'-diphosphate:oxidized-thioredoxin 2'-oxidoreductase, EC 1.17.4.1
   GDP + trdrd → H2O + dGDP + trdox  (cytosol)
   Genes: 1596__SBML_DOT2SBML_DOT__peg_._1756

33. 5-Hydroxyisourate amidohydrolase, EC 3.5.2.17
   H2O + 5-Hydroxyisourate → H+ + 5-Hydroxy-2-oxo-4-ureido-2,5-dihydro-1H-imidazole-5-carboxylate  (cytosol)
   Genes: 1596__SBML_DOT2SBML_DOT__peg_._1012

34. rxn04457
   5-Hydroxy-2-oxo-4-ureido-2,5-dihydro-1H-imidazole-5-carboxylate → CO2 + (R)-Allantoin  (cytosol)

35. Deoxyadenosine aminohydrolase, EC 3.5.4.4
   H2O + H+ + Deoxyadenosine → NH3 + Deoxyinosine  (cytosol)
   Genes: 1596__SBML_DOT2SBML_DOT__peg_._1571

36. Adenosine aminohydrolase, EC 3.5.4.4
   H2O + H+ + Adenosine → NH3 + Inosine  (cytosol)
   Genes: 1596__SBML_DOT2SBML_DOT__peg_._1571

37. 2'-Deoxyadenosine 5'-triphosphate:oxydized-thioredoxin 2'-oxidoreductase, EC 1.17.4.2
   ATP + trdrd → H2O + dATP + trdox  (cytosol)
   Genes: 1596__SBML_DOT2SBML_DOT__peg_._260

Subsystem: Purine metabolism